Model Exported from COBRA Toolbox (emilpaulitz/PCM): Lightreactions
Organism: Arabidopsis thaliana
7 reactions and 67 genes.

- H2O, water + Adenosine 5-triphosphate -> Adenosine 5-diphosphate + Orthophosphate + H+, proton in the chloroplast. ATP phosphohydrolase (EC 3.6.1.5, 3.6.1.8, 3.6.1.15, 3.6.1.-, 7.1.2.2), encoded by FNR2 [At1g20020] and lcl_NC_052620.1_prot_XP_010029673.1_2655.
- Adenosine 5-diphosphate [chloroplast] + Orthophosphate [chloroplast] + 4 H+, proton [thylakoidLumen] <-> H2O, water [chloroplast] + Adenosine 5-triphosphate [chloroplast] + 3 H+, proton [chloroplast]. ATPase_h (EC 3.6.3.14), encoded by (atpA_GeneID:9829627_ATP_synthase_CF1_alpha_subunit or lcl_NC_052612.1_prot_XP_039167740.1_1749) and atpF_GeneID:9829628_ATP_synthase_CF0_subunit_I and atpH_GeneID:9829629_ATP_synthase_CF0_subunit_III and atpI_GeneID:9829630_ATP_synthase_CF0_subunit_IV and atpE_GeneID:9829662_ATP_synthase_CF1_epsilon_subunit and (atpB_GeneID:9829663_ATP_synthase_CF1_beta_subunit or lcl_NC_052618.1_prot_XP_039172238.1_608).
- 2 H2O, water [chloroplast] + 4 H+, proton [chloroplast] + 4 Photon [chloroplast] + 2 Plastoquinone-9 [chloroplast] -> O2, oxygen [chloroplast] + 2 Plastoquinol-9 [chloroplast] + 4 H+, proton [thylakoidLumen]. photosystem II (EC 1.10.3.9), encoded by ((lcl_NC_052612.1_prot_XP_039167747.1_1748 or psbA_GeneID:9829619_photosystem_II_protein_D1) and psbK_GeneID:9829623_photosystem_II_protein_K and psbI_GeneID:9829624_photosystem_II_protein_I and psbM_GeneID:9829637_photosystem_II_protein_M and psbD_GeneID:9829642_photosystem_II_protein_D2 and psbC_GeneID:9829643_photosystem_II_CP43_chlorophyll_apoprotein and psbZ_GeneID:9829645_PsbZ and psbJ_GeneID:9829670_photosystem_II_protein_J and psbL [AtCg00560] and psbF_GeneID:9829672_photosystem_II_cytochrome_b559_beta_subunit and psbE_GeneID:9829673_photosystem_II_cytochrome_b559_alpha_subunit and (lcl_NC_052613.1_prot_XP_039160824.1_2288 or lcl_NC_052616.1_prot_XP_039170091.1_3475 or psbB_GeneID:9829684_photosystem_II_CP47_chlorophyll_apoprotein) and psbT_GeneID:9829685_photosystem_II_protein_T and psbN_GeneID:9829686_photosystem_II_protein_N and psbH_GeneID:9829687_photosystem_II_phosphoprotein and PSBP-1 [At1g06680] and NPQ4 [At1g44575] and PSBY [At1g67740] and PSBR [At1g79040] and PSBX [At2g06520] and PSBW [At2g30570] and PSBTN [At3g21055] and lcl_NC_052620.1_prot_XP_010028333.1_1190 and PSBQ-2 [At4g05180]) or ((lcl_NC_052612.1_prot_XP_039167747.1_1748 or psbA_GeneID:9829619_photosystem_II_protein_D1) and psbK_GeneID:9829623_photosystem_II_protein_K and psbI_GeneID:9829624_photosystem_II_protein_I and psbM_GeneID:9829637_photosystem_II_protein_M and psbD_GeneID:9829642_photosystem_II_protein_D2 and psbC_GeneID:9829643_photosystem_II_CP43_chlorophyll_apoprotein and psbZ_GeneID:9829645_PsbZ and psbJ_GeneID:9829670_photosystem_II_protein_J and psbL [AtCg00560] and psbF_GeneID:9829672_photosystem_II_cytochrome_b559_beta_subunit and psbE_GeneID:9829673_photosystem_II_cytochrome_b559_alpha_subunit and (lcl_NC_052613.1_prot_XP_039160824.1_2288 or lcl_NC_052616.1_prot_XP_039170091.1_3475 or psbB_GeneID:9829684_photosystem_II_CP47_chlorophyll_apoprotein) and psbT_GeneID:9829685_photosystem_II_protein_T and psbN_GeneID:9829686_photosystem_II_protein_N and psbH_GeneID:9829687_photosystem_II_phosphoprotein and PSBP-1 [At1g06680] and NPQ4 [At1g44575] and PSBY [At1g67740] and PSBR [At1g79040] and PSBX [At2g06520] and PSBW [At2g30570] and PSBTN [At3g21055] and lcl_NC_052620.1_prot_XP_010028333.1_1190 and PSBQA [At4g21280]) or ((lcl_NC_052612.1_prot_XP_039167747.1_1748 or psbA_GeneID:9829619_photosystem_II_protein_D1) and psbK_GeneID:9829623_photosystem_II_protein_K and psbI_GeneID:9829624_photosystem_II_protein_I and psbM_GeneID:9829637_photosystem_II_protein_M and psbD_GeneID:9829642_photosystem_II_protein_D2 and psbC_GeneID:9829643_photosystem_II_CP43_chlorophyll_apoprotein and psbZ_GeneID:9829645_PsbZ and psbJ_GeneID:9829670_photosystem_II_protein_J and psbL [AtCg00560] and psbF_GeneID:9829672_photosystem_II_cytochrome_b559_beta_subunit and psbE_GeneID:9829673_photosystem_II_cytochrome_b559_alpha_subunit and (lcl_NC_052613.1_prot_XP_039160824.1_2288 or lcl_NC_052616.1_prot_XP_039170091.1_3475 or psbB_GeneID:9829684_photosystem_II_CP47_chlorophyll_apoprotein) and psbT_GeneID:9829685_photosystem_II_protein_T and psbN_GeneID:9829686_photosystem_II_protein_N and psbH_GeneID:9829687_photosystem_II_phosphoprotein and PSBP-1 [At1g06680] and NPQ4 [At1g44575] and PSBY [At1g67740] and PSBR [At1g79040] and PSBX [At2g06520] and PSBW [At2g30570] and PSBTN [At3g21055] and PSBQ-2 [At4g05180] and lcl_NC_052620.1_prot_XP_010028333.1_1190) or ((lcl_NC_052612.1_prot_XP_039167747.1_1748 or psbA_GeneID:9829619_photosystem_II_protein_D1) and psbK_GeneID:9829623_photosystem_II_protein_K and psbI_GeneID:9829624_photosystem_II_protein_I and psbM_GeneID:9829637_photosystem_II_protein_M and psbD_GeneID:9829642_photosystem_II_protein_D2 and psbC_GeneID:9829643_photosystem_II_CP43_chlorophyll_apoprotein and psbZ_GeneID:9829645_PsbZ and psbJ_GeneID:9829670_photosystem_II_protein_J and psbL [AtCg00560] and psbF_GeneID:9829672_photosystem_II_cytochrome_b559_beta_subunit and psbE_GeneID:9829673_photosystem_II_cytochrome_b559_alpha_subunit and (lcl_NC_052613.1_prot_XP_039160824.1_2288 or lcl_NC_052616.1_prot_XP_039170091.1_3475 or psbB_GeneID:9829684_photosystem_II_CP47_chlorophyll_apoprotein) and psbT_GeneID:9829685_photosystem_II_protein_T and psbN_GeneID:9829686_photosystem_II_protein_N and psbH_GeneID:9829687_photosystem_II_phosphoprotein and PSBP-1 [At1g06680] and NPQ4 [At1g44575] and PSBY [At1g67740] and PSBR [At1g79040] and PSBX [At2g06520] and PSBW [At2g30570] and PSBTN [At3g21055] and PSBQA [At4g21280] and lcl_NC_052620.1_prot_XP_010028333.1_1190).
- 2 H+, proton [chloroplast] + 2 Oxidized plastocyanin [chloroplast] + Plastoquinol-9 [chloroplast] -> 2 Reduced plastocyanin [chloroplast] + Plastoquinone-9 [chloroplast] + 4 H+, proton [thylakoidLumen]. Plastoquinol:oxidized-plastocyanin oxidoreductase (EC 7.1.1.6), no gene assigned.
- Oxidized ferredoxin + Photon + Reduced plastocyanin -> Reduced ferredoxin + Oxidized plastocyanin in the chloroplast. photosystem I (EC 1.97.1.12), encoded by (psaB_GeneID:9829649_photosystem_I_P700_apoprotein_A2 and psaA_GeneID:9829650_photosystem_I_P700_apoprotein_A1 and psaI_GeneID:9829666_photosystem_I_subunit_VIII and psaJ_GeneID:9829678_photosystem_I_subunit_IX and psaC_GeneID:9829719_photosystem_I_subunit_VII and PSAD-2 [At1g03130] and PSAO [At1g08380] and lcl_NC_052615.1_prot_XP_010052001.1_274 and PSAF [At1g31330] and lcl_NC_052617.1_prot_XP_010062488.2_3214 and PSAG [At1g55670] and PSAE-2 [At2g20260] and PSI-P [At2g46820] and lcl_NC_052622.1_prot_XP_010037093.2_3386 and PSAN [At5g64040]) or (psaB_GeneID:9829649_photosystem_I_P700_apoprotein_A2 and psaA_GeneID:9829650_photosystem_I_P700_apoprotein_A1 and psaI_GeneID:9829666_photosystem_I_subunit_VIII and psaJ_GeneID:9829678_photosystem_I_subunit_IX and psaC_GeneID:9829719_photosystem_I_subunit_VII and PSAD-2 [At1g03130] and PSAO [At1g08380] and lcl_NC_052615.1_prot_XP_010052001.1_274 and PSAF [At1g31330] and PSAG [At1g55670] and PSAE-2 [At2g20260] and PSI-P [At2g46820] and lcl_NC_052617.1_prot_XP_010062488.2_3214 and lcl_NC_052622.1_prot_XP_010037093.2_3386 and PSAN [At5g64040]) or (psaB_GeneID:9829649_photosystem_I_P700_apoprotein_A2 and psaA_GeneID:9829650_photosystem_I_P700_apoprotein_A1 and psaI_GeneID:9829666_photosystem_I_subunit_VIII and psaJ_GeneID:9829678_photosystem_I_subunit_IX and psaC_GeneID:9829719_photosystem_I_subunit_VII and PSAD-2 [At1g03130] and PSAO [At1g08380] and lcl_NC_052615.1_prot_XP_010052001.1_274 and PSAF [At1g31330] and lcl_NC_052617.1_prot_XP_010062488.2_3214 and PSAG [At1g55670] and PSI-P [At2g46820] and lcl_NC_052622.1_prot_XP_010037093.2_3386 and PSAE-1 [At4g28750] and PSAN [At5g64040]) or (psaB_GeneID:9829649_photosystem_I_P700_apoprotein_A2 and psaA_GeneID:9829650_photosystem_I_P700_apoprotein_A1 and psaI_GeneID:9829666_photosystem_I_subunit_VIII and psaJ_GeneID:9829678_photosystem_I_subunit_IX and psaC_GeneID:9829719_photosystem_I_subunit_VII and PSAO [At1g08380] and lcl_NC_052615.1_prot_XP_010052001.1_274 and PSAF [At1g31330] and lcl_NC_052617.1_prot_XP_010062488.2_3214 and PSAG [At1g55670] and PSAE-2 [At2g20260] and PSI-P [At2g46820] and lcl_NC_052613.1_prot_XP_010035248.2_1319 and lcl_NC_052622.1_prot_XP_010037093.2_3386 and PSAN [At5g64040]) or (psaB_GeneID:9829649_photosystem_I_P700_apoprotein_A2 and psaA_GeneID:9829650_photosystem_I_P700_apoprotein_A1 and psaI_GeneID:9829666_photosystem_I_subunit_VIII and psaJ_GeneID:9829678_photosystem_I_subunit_IX and psaC_GeneID:9829719_photosystem_I_subunit_VII and PSAD-2 [At1g03130] and PSAO [At1g08380] and lcl_NC_052615.1_prot_XP_010052001.1_274 and PSAF [At1g31330] and PSAG [At1g55670] and PSI-P [At2g46820] and lcl_NC_052617.1_prot_XP_010062488.2_3214 and lcl_NC_052622.1_prot_XP_010037093.2_3386 and PSAE-1 [At4g28750] and PSAN [At5g64040]) or (psaB_GeneID:9829649_photosystem_I_P700_apoprotein_A2 and psaA_GeneID:9829650_photosystem_I_P700_apoprotein_A1 and psaI_GeneID:9829666_photosystem_I_subunit_VIII and psaJ_GeneID:9829678_photosystem_I_subunit_IX and psaC_GeneID:9829719_photosystem_I_subunit_VII and PSAO [At1g08380] and lcl_NC_052615.1_prot_XP_010052001.1_274 and PSAF [At1g31330] and PSAG [At1g55670] and PSAE-2 [At2g20260] and PSI-P [At2g46820] and lcl_NC_052617.1_prot_XP_010062488.2_3214 and lcl_NC_052613.1_prot_XP_010035248.2_1319 and lcl_NC_052622.1_prot_XP_010037093.2_3386 and PSAN [At5g64040]) or (psaB_GeneID:9829649_photosystem_I_P700_apoprotein_A2 and psaA_GeneID:9829650_photosystem_I_P700_apoprotein_A1 and psaI_GeneID:9829666_photosystem_I_subunit_VIII and psaJ_GeneID:9829678_photosystem_I_subunit_IX and psaC_GeneID:9829719_photosystem_I_subunit_VII and PSAO [At1g08380] and lcl_NC_052615.1_prot_XP_010052001.1_274 and PSAF [At1g31330] and lcl_NC_052617.1_prot_XP_010062488.2_3214 and PSAG [At1g55670] and PSI-P [At2g46820] and lcl_NC_052613.1_prot_XP_010035248.2_1319 and lcl_NC_052622.1_prot_XP_010037093.2_3386 and PSAE-1 [At4g28750] and PSAN [At5g64040]) or (psaB_GeneID:9829649_photosystem_I_P700_apoprotein_A2 and psaA_GeneID:9829650_photosystem_I_P700_apoprotein_A1 and psaI_GeneID:9829666_photosystem_I_subunit_VIII and psaJ_GeneID:9829678_photosystem_I_subunit_IX and psaC_GeneID:9829719_photosystem_I_subunit_VII and PSAO [At1g08380] and lcl_NC_052615.1_prot_XP_010052001.1_274 and PSAF [At1g31330] and PSAG [At1g55670] and PSI-P [At2g46820] and lcl_NC_052617.1_prot_XP_010062488.2_3214 and lcl_NC_052613.1_prot_XP_010035248.2_1319 and lcl_NC_052622.1_prot_XP_010037093.2_3386 and PSAE-1 [At4g28750] and PSAN [At5g64040]).
- NADP+ + H+, proton + 2 Reduced ferredoxin <-> NADPH + 2 Oxidized ferredoxin in the chloroplast. Ferredoxin:NADP+ oxidoreductase (EC 1.18.1.2), encoded by FNR2 [At1g20020] and lcl_NC_052620.1_prot_XP_010029673.1_2655.
- 6 H+, proton [chloroplast] + 2 Reduced ferredoxin [chloroplast] + Plastoquinone-9 [chloroplast] -> 2 Oxidized ferredoxin [chloroplast] + Plastoquinol-9 [chloroplast] + 4 H+, proton [thylakoidLumen]. ferredoxin---quinone oxidoreductase (H+-translocating); NDH-1L complex; 7.1.1.10 (EC 7.1.1.-), encoded by lcl_NC_052616.1_prot_XP_039170092.1_3478 or lcl_NC_052617.1_prot_XP_010063443.2_4381 or ndhB_GeneID:9829705_NADH or ndhB_GeneID:9829732_NADH or ndhC_GeneID:9829659_NADH or ndhD_GeneID:9829718_NADH or ndhE_GeneID:9829720_NADH or ndhF_GeneID:9829714_NADH or ndhG_GeneID:9829721_NADH or ndhH_GeneID:9829723_NADH or ndhI_GeneID:9829722_NADH or ndhJ_GeneID:9829657_NADH. 10.7554/eLife.49305

Genes: FNR2, lcl_NC_052620.1_prot_XP_010029673.1_2655, atpA_GeneID:9829627_ATP_synthase_CF1_alpha_subunit, lcl_NC_052612.1_prot_XP_039167740.1_1749, atpF_GeneID:9829628_ATP_synthase_CF0_subunit_I, atpH_GeneID:9829629_ATP_synthase_CF0_subunit_III, atpI_GeneID:9829630_ATP_synthase_CF0_subunit_IV, atpE_GeneID:9829662_ATP_synthase_CF1_epsilon_subunit, atpB_GeneID:9829663_ATP_synthase_CF1_beta_subunit, lcl_NC_052618.1_prot_XP_039172238.1_608, psaB_GeneID:9829649_photosystem_I_P700_apoprotein_A2, psaA_GeneID:9829650_photosystem_I_P700_apoprotein_A1, psaI_GeneID:9829666_photosystem_I_subunit_VIII, psaJ_GeneID:9829678_photosystem_I_subunit_IX, psaC_GeneID:9829719_photosystem_I_subunit_VII, PSAD-2, PSAO, lcl_NC_052615.1_prot_XP_010052001.1_274, PSAF, lcl_NC_052617.1_prot_XP_010062488.2_3214, PSAG, PSAE-2, PSI-P, lcl_NC_052622.1_prot_XP_010037093.2_3386, PSAN, PSAE-1, lcl_NC_052613.1_prot_XP_010035248.2_1319, lcl_NC_052612.1_prot_XP_039167747.1_1748, psbA_GeneID:9829619_photosystem_II_protein_D1, psbK_GeneID:9829623_photosystem_II_protein_K, psbI_GeneID:9829624_photosystem_II_protein_I, psbM_GeneID:9829637_photosystem_II_protein_M, psbD_GeneID:9829642_photosystem_II_protein_D2, psbC_GeneID:9829643_photosystem_II_CP43_chlorophyll_apoprotein, psbZ_GeneID:9829645_PsbZ, psbJ_GeneID:9829670_photosystem_II_protein_J, psbL, psbF_GeneID:9829672_photosystem_II_cytochrome_b559_beta_subunit, psbE_GeneID:9829673_photosystem_II_cytochrome_b559_alpha_subunit, lcl_NC_052613.1_prot_XP_039160824.1_2288, lcl_NC_052616.1_prot_XP_039170091.1_3475, psbB_GeneID:9829684_photosystem_II_CP47_chlorophyll_apoprotein, psbT_GeneID:9829685_photosystem_II_protein_T, psbN_GeneID:9829686_photosystem_II_protein_N, psbH_GeneID:9829687_photosystem_II_phosphoprotein, PSBP-1, NPQ4, PSBY, PSBR, PSBX, PSBW, PSBTN, lcl_NC_052620.1_prot_XP_010028333.1_1190, PSBQ-2, PSBQA, lcl_NC_052616.1_prot_XP_039170092.1_3478, lcl_NC_052617.1_prot_XP_010063443.2_4381, ndhB_GeneID:9829705_NADH, ndhB_GeneID:9829732_NADH, ndhC_GeneID:9829659_NADH, ndhD_GeneID:9829718_NADH, ndhE_GeneID:9829720_NADH, ndhF_GeneID:9829714_NADH, ndhG_GeneID:9829721_NADH, ndhH_GeneID:9829723_NADH, ndhI_GeneID:9829722_NADH, ndhJ_GeneID:9829657_NADH